Selenoamino acid metabolism in an organism or community that the file does not name
Subsystem of SRR9206081.asm1 (Gibbons-Lab/2021_microbiome_course_data), a genome-scale metabolic model of an organism or community that the file does not name. It holds 6 reactions and 6 genes.
The model file names no subsystems; reactions are grouped by the subsystem or pathway that their identifiers have in BiGG, VMH, KEGG or MetaCyc, so a group may be only a fragment of its pathway.

1. Se-Adenosylselenohomocysteine hydrolase (SEAHCYSHYD), EC 3.3.1.1
   H2O + Se-Adenosylselenohomocysteine -> Adenosine + Selenohomocysteine  (cytosol)
   Genes: k141_125_56

2. Se-Adenosylselenohomocysteine hydrolase (SEAHCYSHYD_1), EC 3.3.1.1
   H2O + Se-Adenosylselenohomocysteine <-> Adenosine + Selenohomocysteine  (cytosol)
   Genes: k141_125_56

3. Selenate adenylyltransferase (SELADT), EC 2.7.7.4
   ATP + H+ + Selenate -> Adenylylselenate + Diphosphate  (cytosol)
   Genes: k141_89_24 or (k141_89_22 and k141_89_23)

4. Adenylyl-selenate kinase (ADSELK), EC 2.7.1.25
   Adenylylselenate + ATP -> 3'-Phosphoadenylylselenate + ADP + H+  (cytosol)
   Genes: k141_89_24 or (k141_89_22 and k141_89_23)

5. O3-Acetyl-L-serine acetate-lyase (adding hydrogen sulfide), cytosol (ACSERL), EC 2.5.1.47
   O-Acetyl-L-serine + Selenide -> Acetate + Selenocysteine  (cytosol)
   Genes: k141_11_7

6. Selenocysteine lyase (nadph) (SELCYSLY3)
   NADPH + Selenocysteine -> L-Alanine + NADP+ + Selenide  (cytosol)
   Genes: k141_142_9

Genes: k141_11_7, k141_89_24, k141_89_22, k141_89_23, k141_125_56, k141_142_9